Streptomycin biosynthesis in Ligilactobacillus salivarius
Subsystem of Lactobacillus salivarius strain SGL 03 (Tjmoutinho/Lactobacillus), a genome-scale metabolic model of Ligilactobacillus salivarius. It holds 7 reactions and 8 genes.
The model file names no subsystems; reactions are grouped by the subsystem or pathway that their identifiers have in BiGG, VMH, KEGG or MetaCyc, so a group may be only a fragment of its pathway.

- Glucose-1-phosphate + TTP <=> PPi + dTDPglucose in the cytosol. dTTP:alpha-D-glucose-1-phosphate thymidylyltransferase (EC 2.7.7.24), encoded by 1624__SBML_DOTrSBML_DOT__peg_._410.
- dTDPglucose => H2O + dTDP-4-oxo-6-deoxy-D-glucose in the cytosol. dTDPglucose 4,6-hydro-lyase (EC 4.2.1.46), encoded by 1624__SBML_DOTrSBML_DOT__peg_._408.
- dTDP-4-oxo-6-deoxy-D-glucose <=> dTDP-4-oxo-L-rhamnose in the cytosol. dTDP-4-dehydro-6-deoxy-D-glucose 3,5-epimerase (EC 5.1.3.13), encoded by 1624__SBML_DOTrSBML_DOT__peg_._409.
- NADP + dTDP-rhamnose <=> NADPH + H+ + dTDP-4-oxo-L-rhamnose in the cytosol. dTDP-6-deoxy-L-mannose:NADP+ 4-oxidoreductase (EC 1.1.1.133), encoded by 1624__SBML_DOTrSBML_DOT__peg_._407 or 1624__SBML_DOTrSBML_DOT__peg_._407.
- H2O + Inositol 3-phosphate => Phosphate + L-Inositol in the cytosol. 1D-myo-Inositol 3-phosphate phosphohydrolase (EC 3.1.3.25), encoded by 1624__SBML_DOTrSBML_DOT__peg_._1218.
- ATP + Streptomycin <=> ADP + Streptomycin 6-phosphate in the cytosol. ATP:streptomycin 6-phosphotransferase (EC 2.7.1.72), encoded by 1624__SBML_DOTrSBML_DOT__peg_._1413 or 1624__SBML_DOTrSBML_DOT__peg_._490.
- ATP + D-Glucose <=> ADP + H+ + D-glucose-6-phosphate in the cytosol. ATP:D-glucose 6-phosphotransferase (EC 2.7.1.1, 2.7.1.2), encoded by 1624__SBML_DOTrSBML_DOT__peg_._1379.

Genes: 1624__SBML_DOTrSBML_DOT__peg_._409, 1624__SBML_DOTrSBML_DOT__peg_._408, 1624__SBML_DOTrSBML_DOT__peg_._410, 1624__SBML_DOTrSBML_DOT__peg_._1218, 1624__SBML_DOTrSBML_DOT__peg_._1413, 1624__SBML_DOTrSBML_DOT__peg_._490, 1624__SBML_DOTrSBML_DOT__peg_._1379, 1624__SBML_DOTrSBML_DOT__peg_._407